Arginine and proline metabolism in Lactobacillus amylovorus DSM 20531
Subsystem of Lactobacillus amylovorus DSM 20531 (Tjmoutinho/Lactobacillus), a genome-scale metabolic model of Lactobacillus amylovorus DSM 20531. It holds 10 reactions and 8 genes.
The model file names no subsystems; reactions are grouped by the subsystem or pathway that their identifiers have in BiGG, VMH, KEGG or MetaCyc, so a group may be only a fragment of its pathway.

reaction | equation | compartment | EC | gene rule | PMID
rxn02090_c: Creatinine iminohydrolase | H2O + H+ + Creatinine <=> NH3 + N-Methylhydantoin | cytosol | 3.5.4.1, 3.5.4.21 | 1423723_._12_._peg_._75 | -
rxn00470_c: L-ornithine carboxy-lyase (putrescine-forming) | Ornithine + H+ => CO2 + Putrescine | cytosol | 4.1.1.17 | (1423723_._12_._peg_._2184 or 1423723_._12_._peg_._2185) or 1423723_._12_._peg_._2026 | -
rxn01635_c: 1-Pyrroline-4-hydroxy-2-carboxylate aminohydrolase (decyclizing) | NH3 + 2,5-Dioxopentanoate => H2O + H+ + 1-Pyrroline-4-hydroxy-2-carboxylate | cytosol | 3.5.4.22 | 1423723_._12_._peg_._77 | -
rxn02374_c: L-glutamate 5-semialdehyde dehydratase (spontaneous) | L-Glutamate5-semialdehyde => H2O + H+ + 1-Pyrroline-5-carboxylate | cytosol | - | - | -
rxn05127_c: gamma-glutamyl-gamma aminobutyric acid dehydrogenase | H2O + NADP + gamma-glutamyl-gamma-butyraldehyde => NADPH + 2 H+ + gamma-Glutamyl-GABA | cytosol | 1.2.1.- | 1423723_._12_._peg_._2032 | -
rxn00395_c: L-Arginine iminohydrolase | H2O + L-Arginine => NH3 + Citrulline | cytosol | 3.5.3.6 | 1423723_._12_._peg_._241 or 1423723_._12_._peg_._241 | -
rxn01851_c: 4-aminobutanal:NAD+ 1-oxidoreductase | H2O + NAD + 4-Aminobutanal => NADH + 2 H+ + GABA | cytosol | 1.2.1.-, 1.2.1.19, 1.2.1.3 | 1423723_._12_._peg_._2032 | -
rxn05126_c: rxn05126 | H2O + NAD + gamma-glutamyl-gamma-butyraldehyde => NADH + 2 H+ + gamma-Glutamyl-GABA | cytosol | 1.2.1.- | 1423723_._12_._peg_._2032 | -
rxn02927_c: N2-succinyl-L-arginine iminohydrolase (decarboxylating) | 2 H2O + 2 H+ + N2-Succinyl-L-arginine => CO2 + 2 NH3 + N2-Succinyl-L-ornithine | cytosol | 2.6.1.69, 3.5.3.23 | 1423723_._12_._peg_._241 | -
rxn01019_c: Carbamoyl-phosphate:L-ornithine carbamoyltransferase | Ornithine + Carbamoylphosphate => Phosphate + H+ + Citrulline | cytosol | 2.1.3.3 | 1423723_._12_._peg_._240 | -

Genes: 1423723_._12_._peg_._75, 1423723_._12_._peg_._2184, 1423723_._12_._peg_._2185, 1423723_._12_._peg_._2026, 1423723_._12_._peg_._77, 1423723_._12_._peg_._2032, 1423723_._12_._peg_._241, 1423723_._12_._peg_._240